AGORA2 Escherichia coli EC1735: Biotin metabolism
Organism: Escherichia coli EC1735
19 reactions and 13 genes.

1. 8-amino-7-oxononanoate synthase (AOXSr), EC 2.3.1.47
   L-alanine + H+ + Pimeloyl-CoA <=> 8-Amino-7-oxononanoate + CO2 + CoA  (cytosol)

2. adenosylmethionine-8-amino-7-oxononanoate transaminase (AMAOTr), EC 2.6.1.62
   8-Amino-7-oxononanoate + S-Adenosyl-L-methionine <=> S-Adenosyl-4-methylthio-2-oxobutanoate + 7,8-Diaminononanoate  (cytosol)
   Genes: 1005537.3.968.peg

3. dethiobiotin synthase (DBTS), EC 6.3.3.3
   ATP + CO2 + 7,8-Diaminononanoate => ADP + Dethiobiotin + 3 H+ + phosphate  (cytosol)
   Genes: 1005537.3.2182.peg or 1005537.3.972.peg

4. Biotin synthase (BTS4), EC 2.8.1.6
   S-Adenosyl-L-methionine + Dethiobiotin + Sulfur => Biotin + 5-Deoxyadenosine + H+ + L-methionine  (cytosol)
   Genes: 1005537.3.969.peg

5. Biotin-amide amidohydrolase (BAAH)
   Biotin amide + H2O <=> Biotin + Ammonium  (cytosol)
   Genes: BE10_RS02385 or WP_001301638.1

6. Biotin sulfoxide reductase (BSORx), EC 1.-.-.-
   d-biotin d-sulfoxide + H+ + NADH => Biotin + H2O + NAD+  (cytosol)
   Genes: WP_000185340.1 or BE10_RS04620

7. Biotin sulfoxide reductase (BSORy), EC 1.-.-.-
   d-biotin d-sulfoxide + H+ + NADPH => Biotin + H2O + NADP+  (cytosol)
   Genes: BE10_RS04620 or WP_000185340.1

8. biotin-carboxyl-carrier-protein:carbon-dioxide ligase (ADP-forming) (BTNCLi)
   Holocarboxylase (biotin covalent bound to Lys residue of apoC) + ATP + Bicarbonate => ADP + Carboxybiotin-carboxyl-carrier protein + H+ + phosphate  (cytosol)
   Genes: (BE10_RS06145 and BE10_RS02315 and unknown gene and BE10_RS06150) or WP_000815575.1

9. Biotinidase (Biotin) (BTND1), EC 3.5.1.12
   Biocytin + H2O => Biotin + L-lysine  (cytosol)
   Genes: BE10_RS02385 or WP_001301638.1

10. Malonyl-CoA methyltransferase BioC (MALCOAMT), EC 2.1.1.197
   S-Adenosyl-L-methionine + Malonyl-CoA => S-Adenosyl-L-homocysteine + Malonyl-CoA methyl ester  (cytosol)

11. Malonyl-CoA condensation catalyzed by FabH (MALCOACD)
   H+ + Malonyl-[acyl-carrier protein] + Malonyl-CoA methyl ester => 3-ketoglutaryl-ACP methyl ester + CO2 + CoA  (cytosol)

12. 3-ketoacyl-ACP-reductase (FabG) (3OAACPR1)
   3-ketoglutaryl-ACP methyl ester + H+ + NADPH => 3-hydroxyglutaryl-ACP methyl ester + NADP+  (cytosol)

13. 3-hydroxyacyl-ACP-dehydratase (FabZ) (3HACPR1)
   3-hydroxyglutaryl-ACP methyl ester => Enoylglutaryl-ACP methyl ester + H2O  (cytosol)

14. Enoyl-ACP-reductase (FabI) (EACPR1)
   Enoylglutaryl-ACP methyl ester + H+ + NADPH => Glutaryl-ACP methyl ester + NADP+  (cytosol)

15. Glutaryl-ACP condensation catalyzed by FabB or FabF (GACPCD)
   Glutaryl-ACP methyl ester + H+ + Malonyl-[acyl-carrier protein] => 3-ketopimeloyl-ACP methyl ester + acyl carrier protein + CO2  (cytosol)

16. 3-ketoacyl-ACP-reductase (FabG) (3OAACPR2)
   3-ketopimeloyl-ACP methyl ester + H+ + NADPH => 3-hydroxypimeloyl-ACP methyl ester + NADP+  (cytosol)

17. 3-hydroxyacyl-ACP-dehydratase (FabZ) (3HACPR2)
   3-hydroxypimeloyl-ACP methyl ester => Enoylpimeloyl-ACP methyl ester + H2O  (cytosol)

18. Enoyl-ACP-reductase (FabI) (EACPR2)
   Enoylpimeloyl-ACP methyl ester + H+ + NADPH => NADP+ + Pimeloyl-ACP methyl ester  (cytosol)

19. Cleavage of ester from pimeloyl-ACP methyl ester (BioH) (PMACPME), EC 3.1.1.85
   H2O + Pimeloyl-ACP methyl ester => H+ + methanol + Pimeloyl-ACP  (cytosol)
   Genes: 1005537.3.4209_4.peg

Genes: 1005537.3.968.peg, BE10_RS02385, WP_001301638.1, WP_000185340.1, BE10_RS04620, BE10_RS06145, BE10_RS02315, BE10_RS06150, WP_000815575.1, 1005537.3.969.peg, 1005537.3.2182.peg, 1005537.3.972.peg, 1005537.3.4209_4.peg